Benzoxazinoid biosynthesis in Klebsiella variicola (strain At-22)
Subsystem of Path2Models BMID000000141121, a genome-scale metabolic model of Klebsiella variicola (strain At-22). It holds 1 reaction and 3 genes.
The model assigns no subsystems; reactions are grouped by the KEGG pathway of their KEGG reaction, so a group may be only a fragment of its pathway. Arrows are two-way because the pipeline did not curate directions.

1. (1S,2R)-1-C-(indol-3-yl)glycerol 3-phosphate D-glyceraldehyde-3-phosphate-lyase (MNXR5141_i), EC 4.1.2.8, 4.2.1.20
   indole + D-glyceraldehyde 3-phosphate ⇌ (1S,2R)-1-C-(indol-3-yl)glycerol 3-phosphate(2-)  (intracellular)
   Genes: Kvar_3057 or MetaCyc_GHXG_3103_MONOMER or MetaCyc_GHXG_3104_MONOMER